constrainedNodule_amide (diCenzo-Lab/011_2023_Soybean_FBA): genome-scale metabolic model of an organism or community that the file does not name
File constrainedNodule_amide.mat in the GitHub repository diCenzo-Lab/011_2023_Soybean_FBA.

The model has 2147 reactions, 1787 metabolites and 5373 genes. Metabolites by compartment: cytosol 915, compartment p 499, mitochondrion 187, compartment x 102, extracellular space 84.
The model file names no subsystems; reactions are grouped by the subsystem or pathway that their identifiers have in BiGG, VMH, KEGG or MetaCyc, so a group may be only a fragment of its pathway.

Subsystems (reactions, genes):
- Reactions with no subsystem: 1397, 5248
- Transport: 642, 9
- Exchange and demand reactions: 13, 0
- bja00230: 8, 4
- bja00860: 8, 7
- bja00750: 8, 4
- bja00630: 7, 5
- bja00710: 6, 5
- bja00680: 5, 5
- bja00920: 5, 5
- bja00020: 5, 10
- bja00190: 5, 20
- bja00480: 5, 5
- bja00010: 4, 8
- bja00030: 3, 2
- bja00260: 3, 2
- bja00650: 2, 2
- bja00620: 2, 1
- bja00250: 2, 2
- bja00030 bja00051: 2, 2
- bja00640: 2, 3
- bja00910: 2, 32
- bja00072 bja00280 bja00310 bja00380 bja00620 bja00630 bja00640 bja00650: 1, 2
- bja00270: 1, 1
- bja00630 bja00680: 1, 1
- bja00620 bja00630 bja00680 bja00710: 1, 1
- bja00720: 1, 1
- bja00030 bja00500 bja00520: 1, 1
- bja00230 bja00620 bja00710: 1, 1
- bja00040 bja00710: 1, 1
- bja00780: 1, 0
- bja00051  bja00710: 1, 1
- bja00240: 1, 1

Biomass reaction Leave_R_BiomassShoot: 51.02 Leave_4-AMINO-BUTYRATE [cytosol] + 47.1185 Leave_5-OXOPROLINE [cytosol] + 236.604 Leave_ALPHA-D-GALACTOSE [cytosol] + 3.08008 Leave_ATP [cytosol] + 425.763 Leave_BETA-D-FRUCTOSE [cytosol] + 1260.91 Leave_CELLULOSE [cytosol] + 3.69333 Leave_CHLOROPHYLL-A [compartment p] + 1.9835 Leave_CHLOROPHYLL-B [compartment p] + 30.4641 Leave_CIT [cytosol] + 299.402 Leave_CONIFERYL-ALCOHOL [cytosol] + 28.2815 Leave_COUMARYL-ALCOHOL [cytosol] + 308.719 Leave_CPD-12513 [cytosol] + 22.6446 Leave_CPD-13118 [cytosol] + 3.08008 Leave_CTP [cytosol] + 68.9428 Leave_CYS [cytosol] + 56.2047 Leave_Charged-ALA-tRNAs [cytosol] + 1.42096 Leave_Charged-ASN-tRNAs [cytosol] + 47.4732 Leave_Charged-ASP-tRNAs [cytosol] + 3.72157 Leave_Charged-CYS-tRNAs [cytosol] + 338.039 Leave_Charged-GLN-tRNAs [cytosol] + 41.4302 Leave_Charged-GLT-tRNAs [cytosol] + 56.5628 Leave_Charged-GLY-tRNAs [cytosol] + 27.4 Leave_Charged-ILE-tRNAs [cytosol] + 42.7414 Leave_Charged-LEU-tRNAs [cytosol] + 218.859 Leave_Charged-LYS-tRNAs [cytosol] + 16.3076 Leave_Charged-MET-tRNAs [cytosol] + 27.8861 Leave_Charged-PHE-tRNAs [cytosol] + 39.0981 Leave_Charged-PRO-tRNAs [cytosol] + 40.6113 Leave_Charged-SER-tRNAs [cytosol] + 41.3695 Leave_Charged-THR-tRNAs [cytosol] + 0.269929 Leave_Charged-TRP-tRNAs [cytosol] + 27.7579 Leave_Charged-TYR-tRNAs [cytosol] + 38.8247 Leave_Charged-VAL-tRNAs [cytosol] + 7.67867 Leave_DATP [cytosol] + 4.70628 Leave_DCTP [cytosol] + 4.70628 Leave_DGTP [cytosol] + 142.241 Leave_FUM [cytosol] + 81.6171 Leave_GDP-L-GALACTOSE [cytosol] + 71.1853 Leave_GDP-MANNOSE [cytosol] + 40.766 Leave_GLC [cytosol] + 87.4952 Leave_GLT [cytosol] + 11.4583 Leave_GLY [cytosol] + 3.08008 Leave_GTP [cytosol] + 8.02366 Leave_ILE [cytosol] + 123.136 Leave_L-ALPHA-ALANINE [cytosol] + 63.2835 Leave_L-ASPARTATE [cytosol] + 36.76 Leave_LEU [cytosol] + 38.6362 Leave_LINOLEIC_ACID [cytosol] + 3.45787 Leave_LYS [cytosol] + 70.4515 Leave_MAL [cytosol] + 11.2887 Leave_MET [cytosol] + 27.602 Leave_MYO-INOSITOL [cytosol] + 55.4976 Leave_OLEATE-CPD [cytosol] + 29.7015 Leave_PALMITATE [cytosol] + 7.00907 Leave_PHE [cytosol] + 14.68 Leave_PRO [cytosol] + 20.3671 Leave_PUTRESCINE [cytosol] + 105.998 Leave_RIBOSE-5P [cytosol] + 46.1657 Leave_SER [cytosol] + 38.8274 Leave_SINAPYL-ALCOHOL [cytosol] + 69.3828 Leave_STARCH [compartment p] + 50.4347 Leave_STEARIC_ACID [cytosol] + 3.95329 Leave_SUCROSE [cytosol] + 6.47827 Leave_SUC [cytosol] + 42.0783 Leave_THR [cytosol] + 7.67867 Leave_TTP [cytosol] + 30.9939 Leave_TYR [cytosol] + 852.293 Leave_UDP-D-XYLOSE [cytosol] + 23.1869 Leave_UDP-GLUCOSE [cytosol] + 44.2432 Leave_UDP-L-RHAMNOSE [cytosol] + 3.08008 Leave_UTP [cytosol] + 10.1292 Leave_VAL [cytosol] + 2506.96 Leave_WATER [cytosol] => 56.2047 Leave_ALA-tRNAs [cytosol] + 1.42096 Leave_ASN-tRNAs [cytosol] + 47.4732 Leave_ASP-tRNAs [cytosol] + Leave_BiomassShoot [cytosol] + 3.72157 Leave_CYS-tRNAs [cytosol] + 152.802 Leave_GDP [cytosol] + 338.039 Leave_GLN-tRNAs [cytosol] + 41.4302 Leave_GLT-tRNAs [cytosol] + 56.5628 Leave_GLY-tRNAs [cytosol] + 27.4 Leave_ILE-tRNAs [cytosol] + 42.7414 Leave_LEU-tRNAs [cytosol] + 218.859 Leave_LYS-tRNAs [cytosol] + 16.3076 Leave_MET-tRNAs [cytosol] + 27.8861 Leave_PHE-tRNAs [cytosol] + 37.0902 Leave_PPI [cytosol] + 39.0981 Leave_PRO-tRNAs [cytosol] + 539.077 Leave_PROTON [cytosol] + 40.6113 Leave_SER-tRNAs [cytosol] + 41.3695 Leave_THR-tRNAs [cytosol] + 0.269929 Leave_TRP-tRNAs [cytosol] + 27.7579 Leave_TYR-tRNAs [cytosol] + 919.723 Leave_UDP [cytosol] + 38.8247 Leave_VAL-tRNAs [cytosol]

Biomass reaction Root_R_BiomassRoot: 51.9526 Root_4-AMINO-BUTYRATE + 38.0022 Root_5-OXOPROLINE + 102.342 Root_ALPHA-D-GALACTOSE + 1.89973 Root_ATP + 681.77 Root_BETA-D-FRUCTOSE + 1492.16 Root_CELLULOSE + 25.756 Root_CIT + 354.311 Root_CONIFERYL-ALCOHOL + 33.4682 Root_COUMARYL-ALCOHOL + 41.7734 Root_CYS + 48.6961 Root_Charged-ALA-tRNAs + 0.243643 Root_Charged-ASN-tRNAs + 36.5117 Root_Charged-ASP-tRNAs + 1.88307 Root_Charged-CYS-tRNAs + 25.4945 Root_Charged-GLN-tRNAs + 28.3815 Root_Charged-GLT-tRNAs + 47.9047 Root_Charged-GLY-tRNAs + 26.9478 Root_Charged-ILE-tRNAs + 36.2519 Root_Charged-LEU-tRNAs + 120.018 Root_Charged-LYS-tRNAs + 10.92 Root_Charged-MET-tRNAs + 23.9382 Root_Charged-PHE-tRNAs + 36.7461 Root_Charged-PRO-tRNAs + 35.0128 Root_Charged-SER-tRNAs + 29.8354 Root_Charged-THR-tRNAs + 0.188491 Root_Charged-TRP-tRNAs + 16.0322 Root_Charged-TYR-tRNAs + 37.0417 Root_Charged-VAL-tRNAs + 10.2585 Root_DATP + 6.28749 Root_DCTP + 6.28749 Root_DGTP + 75.8243 Root_FUM + 224.364 Root_GDP-L-GALACTOSE + 60.3337 Root_GDP-MANNOSE + 36.5521 Root_GLC + 82.6808 Root_GLT + 6.15095 Root_GLY + 1.89973 Root_GTP + 8.06783 Root_ILE + 142.759 Root_L-ALPHA-ALANINE + 45.6342 Root_L-ASPARTATE + 20.3366 Root_LEU + 18.2 Root_LINOLEIC_ACID + 6.71812 Root_LYS + 120.057 Root_MAL + 3.45466 Root_MET + 29.7473 Root_MYO-INOSITOL + 29.7473 Root_OLEATE-CPD + 24.8148 Root_PALMITATE + 3.976 Root_PHE + 9.98991 Root_PRO + 73.1291 Root_PUTRESCINE + 152.149 Root_RIBOSE-5P + 50.4591 Root_SER + 45.9482 Root_SINAPYL-ALCOHOL + 30.3845 Root_STEARIC_ACID + 4.43973 Root_SUCROSE + 5.95322 Root_SUC + 40.5179 Root_THR + 10.2585 Root_TTP + 21.3099 Root_TYR + 1066.36 Root_UDP-D-XYLOSE + 23.6161 Root_UDP-GLUCOSE + 250.408 Root_UDP-L-RHAMNOSE + 1.89973 Root_UTP + 12.4967 Root_VAL + 2227.82 Root_WATER => 48.6961 Root_ALA-tRNAs + 0.243643 Root_ASN-tRNAs + 36.5117 Root_ASP-tRNAs + Root_BiomassRoot + 0.899732 Root_CTP + 1.88307 Root_CYS-tRNAs + 284.697 Root_GDP + 25.4945 Root_GLN-tRNAs + 28.3815 Root_GLT-tRNAs + 47.9047 Root_GLY-tRNAs + 26.9478 Root_ILE-tRNAs + 36.2519 Root_LEU-tRNAs + 120.018 Root_LYS-tRNAs + 10.92 Root_MET-tRNAs + 23.9382 Root_PHE-tRNAs + 40.691 Root_PPI + 36.7461 Root_PRO-tRNAs + 1009.88 Root_PROTON + 35.0128 Root_SER-tRNAs + 29.8354 Root_THR-tRNAs + 0.188491 Root_TRP-tRNAs + 16.0322 Root_TYR-tRNAs + 1340.38 Root_UDP + 37.0417 Root_VAL-tRNAs